Pyrimidine metabolism in Moritella viscosa
Subsystem of KBase model GCF_000953735.1, a genome-scale metabolic model of Moritella viscosa. It holds 59 reactions and 42 genes.
The model file names no subsystems; reactions are grouped by the subsystem or pathway that their identifiers have in BiGG, VMH, KEGG or MetaCyc, so a group may be only a fragment of its pathway.

1. ATP:CMP phosphotransferase, EC 2.7.4.14, 2.7.4.25
   ATP + CMP + H+ <=> ADP + CDP  (cytosol)
   Genes: MVIS_RS13250
   KEGG R00512

2. 2'-Deoxycytidine diphosphate:oxidized-thioredoxin 2'-oxidoreductase, EC 1.17.4.1
   CDP + trdrd => H2O + dCDP + trdox  (cytosol)
   Genes: MVIS_RS13590 or MVIS_RS13585
   KEGG R02024

3. ATP:dCDP phosphotransferase, EC 2.7.4.6
   ATP + dCDP <=> ADP + dCTP  (cytosol)
   Genes: MVIS_RS03630
   KEGG R02326

4. dCTP:cytidine 5'-phosphotransferase, EC 2.7.1.48
   dCTP + Cytidine <=> CMP + H+ + dCDP  (cytosol)
   Genes: MVIS_RS12535
   KEGG R02371

5. ATP:dCMP phosphotransferase, EC 2.7.4.14, 2.7.4.25
   ATP + H+ + dCMP <=> ADP + dCDP  (cytosol)
   Genes: MVIS_RS13250
   KEGG R01665

6. dCTP:uridine 5'-phosphotransferase, EC 2.7.1.48
   Uridine + dCTP <=> H+ + UMP + dCDP  (cytosol)
   Genes: MVIS_RS12535
   KEGG R02327

7. dATP:uridine 5'-phosphotransferase, EC 2.7.1.48
   dATP + Uridine <=> H+ + UMP + dADP  (cytosol)
   Genes: MVIS_RS12535
   KEGG R01549

8. UDP-glucose glucophosphohydrolase, EC 3.6.1.45, 3.6.1.8, 3.6.1.9
   H2O + UDP-glucose <=> 2 H+ + Glucose-1-phosphate + UMP  (cytosol)
   Genes: MVIS_RS19110 and MVIS_RS19130
   KEGG R00287

9. dTTP:uridine 5'-phosphotransferase, EC 2.7.1.48
   Uridine + TTP <=> H+ + UMP + dTDP  (cytosol)
   Genes: MVIS_RS12535
   KEGG R02097

10. Uridine 5'-monophosphate phosphohydrolase, EC 3.1.3.5
   H2O + UMP => Phosphate + Uridine  (cytosol)
   Genes: MVIS_RS11460 and MVIS_RS19110 and MVIS_RS19130
   KEGG R00963

11. UTP:uridine 5'-phosphotransferase, EC 2.7.1.48
   UTP + Uridine <=> UDP + H+ + UMP  (cytosol)
   Genes: MVIS_RS12535
   KEGG R00967

12. dGTP:uridine 5'-phosphotransferase, EC 2.7.1.48
   dGTP + Uridine <=> H+ + UMP + dGDP  (cytosol)
   Genes: MVIS_RS12535
   KEGG R01880

13. GTP:uridine 5'-phosphotransferase, EC 2.7.1.48
   GTP + Uridine <=> GDP + H+ + UMP  (cytosol)
   Genes: MVIS_RS12535
   KEGG R00968

14. ATP:uridine 5'-phosphotransferase, EC 2.7.1.48
   ATP + Uridine <=> ADP + H+ + UMP  (cytosol)
   Genes: MVIS_RS12535
   KEGG R00964

15. dUTP:uridine 5'-phosphotransferase, EC 2.7.1.48
   Uridine + dUTP <=> H+ + UMP + dUDP  (cytosol)
   Genes: MVIS_RS12535
   KEGG R02332

16. ITP:uridine 5'-phosphotransferase, EC 2.7.1.48
   ITP + Uridine <=> H+ + IDP + UMP  (cytosol)
   Genes: MVIS_RS12535
   KEGG R00970

17. ITP:cytidine 5'-phosphotransferase, EC 2.7.1.48
   ITP + Cytidine <=> CMP + H+ + IDP  (cytosol)
   Genes: MVIS_RS13250
   KEGG R00962

18. dUTP:cytidine 5'-phosphotransferase, EC 2.7.1.48
   dUTP + Cytidine <=> CMP + H+ + dUDP  (cytosol)
   Genes: MVIS_RS12535
   KEGG R02372

19. ATP:dUDP phosphotransferase, EC 2.7.4.6
   ATP + dUDP <=> ADP + dUTP  (cytosol)
   Genes: MVIS_RS03630
   KEGG R02331

20. dUTP nucleotidohydrolase, EC 3.6.1.19, 3.6.1.23
   H2O + dUTP => PPi + 2 H+ + dUMP  (cytosol)
   Genes: MVIS_RS00790
   KEGG R02100

21. ATP:deoxyuridine 5'-phosphotransferase, EC 2.7.1.21
   ATP + Deoxyuridine <=> ADP + H+ + dUMP  (cytosol)
   Genes: MVIS_RS13185
   KEGG R02099

22. 2'-Deoxyuridine 5'-monophosphate phosphohydrolase, EC 3.1.3.5
   H2O + dUMP => Phosphate + Deoxyuridine  (cytosol)
   Genes: (MVIS_RS11460 and MVIS_RS19110 and MVIS_RS19130) or MVIS_RS11195
   KEGG R02102

23. deoxyuridine:orthophosphate 2-deoxy-D-ribosyltransferase, EC 2.4.2.1, 2.4.2.23, 2.4.2.3
   Phosphate + Deoxyuridine <=> Uracil + deoxyribose-1-phosphate  (cytosol)
   Genes: MVIS_RS19525
   KEGG R02484

24. uracil hydro-lyase (adding D-ribose 5-phosphate;pseudouridine-5'-phosphate-forming), EC 3.2.-.-, 4.2.1.70
   Uracil + ribose-5-phosphate => H2O + Pseudouridine 5'-phosphate  (cytosol)
   Genes: (MVIS_RS15615 and MVIS_RS18900) or (MVIS_RS05660 and MVIS_RS05125 and MVIS_RS20250 and MVIS_RS18130 and MVIS_RS16805 and MVIS_RS06345 and MVIS_RS12925 and MVIS_RS10980 and MVIS_RS19640)
   KEGG R01055

25. UMP:diphosphate phospho-alpha-D-ribosyltransferase, EC 2.4.2.9
   Uracil + PRPP => PPi + H+ + UMP  (cytosol)
   Genes: MVIS_RS03830
   KEGG R00966

26. Uridine:phosphate alpha-D-ribosyltransferase, EC 2.4.2.2, 2.4.2.3
   Phosphate + Uridine <=> Uracil + Ribose 1-phosphate  (cytosol)
   Genes: MVIS_RS08305
   KEGG R01876

27. thymidine:phosphate deoxy-alpha-D-ribosyltransferase, EC 2.4.2.2, 2.4.2.4
   Phosphate + Thymidine <=> Thymine + deoxyribose-1-phosphate  (cytosol)
   Genes: MVIS_RS19535
   KEGG R01570

28. 5,10-Methylenetetrahydrofolate:dUMP C-methyltransferase, EC 2.1.1.45
   5-10-Methylenetetrahydrofolate + dUMP => dTMP + Dihydrofolate  (cytosol)
   Genes: MVIS_RS02545
   KEGG R02101

29. Thymidylate 5'-phosphohydrolase, EC 3.1.3.35, 3.1.3.5
   H2O + dTMP => Phosphate + Thymidine  (cytosol)
   Genes: MVIS_RS11460 and MVIS_RS19110 and MVIS_RS19130
   KEGG R01569

30. ATP:thymidine 5'-phosphotransferase, EC 2.7.1.21
   ATP + Thymidine <=> ADP + H+ + dTMP  (cytosol)
   Genes: MVIS_RS13185
   KEGG R01567

31. ATP:dTMP phosphotransferase, EC 2.7.4.12, 2.7.4.13, 2.7.4.9
   ATP + H+ + dTMP <=> ADP + dTDP  (cytosol)
   Genes: MVIS_RS10760 and MVIS_RS11030
   KEGG R02094

32. dTTP:cytidine 5'-phosphotransferase, EC 2.7.1.48
   TTP + Cytidine <=> CMP + H+ + dTDP  (cytosol)
   Genes: MVIS_RS12535
   KEGG R02096

33. ATP:dTDP phosphotransferase, EC 2.7.4.6
   ATP + dTDP <=> ADP + TTP  (cytosol)
   Genes: MVIS_RS03630
   KEGG R02093

34. dGTP:cytidine 5'-phosphotransferase, EC 2.7.1.48
   dGTP + Cytidine <=> CMP + H+ + dGDP  (cytosol)
   Genes: MVIS_RS12535
   KEGG R02091

35. dATP:cytidine 5'-phosphotransferase, EC 2.7.1.48
   dATP + Cytidine <=> CMP + H+ + dADP  (cytosol)
   Genes: MVIS_RS12535
   KEGG R01548

36. dCTP aminohydrolase, EC 3.5.4.13
   H2O + H+ + dCTP => NH3 + dUTP  (cytosol)
   Genes: MVIS_RS12530
   KEGG R02325

37. NADPH:oxidized-thioredoxin oxidoreductase, EC 1.6.4.5, 1.8.1.9
   NADPH + H+ + trdox <=> NADP + trdrd  (cytosol)
   Genes: MVIS_RS17370
   KEGG R02016

38. 2'-Deoxyuridine 5'-triphosphate:oxydized-thioredoxin 2'-oxidoreductase, EC 1.17.4.2
   CTP + trdrd => H2O + dCTP + trdox  (cytosol)
   Genes: MVIS_RS07310
   KEGG R02022

39. 2'-Deoxyuridine 5'-triphosphate:oxydized-thioredoxin 2'-oxidoreductase, EC 1.17.4.2
   UTP + trdrd => H2O + dUTP + trdox  (cytosol)
   Genes: MVIS_RS07310
   KEGG R02023

40. 2'-Deoxyuridine 5'-diphosphate:oxidized-thioredoxin 2'-oxidoreductase, EC 1.17.4.1
   UDP + trdrd => H2O + dUDP + trdox  (cytosol)
   Genes: MVIS_RS13590 or MVIS_RS13585
   KEGG R02018

41. ATP:CDP phosphotransferase, EC 2.7.4.6
   ATP + CDP <=> ADP + CTP  (cytosol)
   Genes: MVIS_RS03630
   KEGG R00570

42. UTP:ammonia ligase(ADP-forming), EC 6.3.4.2
   ATP + NH3 + UTP <=> ADP + Phosphate + CTP + 2 H+  (cytosol)
   Genes: MVIS_RS02410
   KEGG R00571

43. CTP aminohydrolase, EC 3.5.4.13
   H2O + CTP + H+ => NH3 + UTP  (cytosol)
   Genes: MVIS_RS12530
   KEGG R00568

44. UTP:L-glutamine amido-ligase (ADP-forming), EC 6.3.4.2
   H2O + ATP + L-Glutamine + UTP => ADP + Phosphate + L-Glutamate + CTP + 2 H+  (cytosol)
   Genes: MVIS_RS02410
   KEGG R00573

45. UTP:cytidine 5'-phosphotransferase, EC 2.7.1.48
   UTP + Cytidine <=> UDP + CMP + H+  (cytosol)
   Genes: MVIS_RS12535
   KEGG R00516

46. ATP:UDP phosphotransferase, EC 2.7.4.6
   ATP + UDP <=> ADP + UTP  (cytosol)
   Genes: MVIS_RS03630
   KEGG R00156

47. 2'-Deoxycytidine 5'-monophosphate phosphohydrolase, EC 3.1.3.-, 3.1.3.5
   H2O + dCMP => Phosphate + Deoxycytidine  (cytosol)
   Genes: MVIS_RS11460 and MVIS_RS19110 and MVIS_RS19130
   KEGG R01664

48. Deoxycytidine aminohydrolase, EC 3.5.4.14, 3.5.4.5
   H2O + H+ + Deoxycytidine => NH3 + Deoxyuridine  (cytosol)
   Genes: MVIS_RS12555
   KEGG R02485

49. Orotidine-5'-phosphate:diphosphate phospho-alpha-D-ribosyl-transferase, EC 2.4.2.10
   PRPP + Orotate => PPi + H+ + Orotidylic acid  (cytosol)
   Genes: MVIS_RS00780
   KEGG R01870

50. orotidine-5'-phosphate carboxy-lyase (UMP-forming), EC 4.1.1.23
   H+ + Orotidylic acid => CO2 + UMP  (cytosol)
   Genes: MVIS_RS13225
   KEGG R00965

51. (S)-Dihydroorotate amidohydrolase, EC 3.5.2.3
   H2O + S-Dihydroorotate <=> H+ + N-Carbamoyl-L-aspartate  (cytosol)
   Genes: MVIS_RS17660
   KEGG R01993

52. 2',3'-Cyclic CMP 3'-nucleotidohydrolase, EC 3.1.4.16
   H2O + 2',3'-Cyclic CMP => H+ + 3'-CMP  (cytosol)
   Genes: MVIS_RS08135
   KEGG R03929

53. Cytidine-5'-monophosphate phosphohydrolase, EC 3.1.3.5, 3.1.3.91
   H2O + CMP => Phosphate + Cytidine  (cytosol)
   Genes: MVIS_RS11460 and MVIS_RS19110 and MVIS_RS19130
   KEGG R00511

54. GTP:cytidine 5'-phosphotransferase, EC 2.7.1.-, 2.7.1.48
   GTP + Cytidine <=> GDP + CMP + H+  (cytosol)
   Genes: MVIS_RS12535
   KEGG R00517

55. ATP:cytidine 5'-phosphotransferase, EC 2.7.1.-, 2.7.1.213, 2.7.1.48
   ATP + Cytidine <=> ADP + CMP + H+  (cytosol)
   Genes: MVIS_RS12535
   KEGG R00513

56. Cytidine aminohydrolase, EC 3.5.4.5
   H2O + H+ + Cytidine => NH3 + Uridine  (cytosol)
   Genes: MVIS_RS12555
   KEGG R01878

57. 2',3'-Cyclic UMP 3'-nucleotidohydrolase, EC 3.1.4.16
   H2O + 2',3'-Cyclic UMP => H+ + 3'-UMP  (cytosol)
   Genes: MVIS_RS08135
   KEGG R03538

58. hydrogen-carbonate:L-glutamine amido-ligase (ADP-forming, carbamate-phosphorylating), EC 6.3.5.5
   H2O + 2 ATP + L-Glutamine + H2CO3 => 2 ADP + Phosphate + L-Glutamate + 2 H+ + Carbamoylphosphate  (cytosol)
   Genes: MVIS_RS04360 and MVIS_RS04355
   KEGG R00575

59. Carbamoyl-phosphate:L-aspartate carbamoyltransferase, EC 2.1.3.2
   L-Aspartate + Carbamoylphosphate => Phosphate + H+ + N-Carbamoyl-L-aspartate  (cytosol)
   Genes: MVIS_RS01410 or MVIS_RS01405
   KEGG R01397

Genes: MVIS_RS13250, MVIS_RS03630, MVIS_RS12535, MVIS_RS11460, MVIS_RS19110, MVIS_RS19130, MVIS_RS07310, MVIS_RS13225, MVIS_RS00780, MVIS_RS17660, MVIS_RS08135, MVIS_RS19535, MVIS_RS13185, MVIS_RS15615, MVIS_RS18900, MVIS_RS05660, MVIS_RS05125, MVIS_RS20250, MVIS_RS18130, MVIS_RS16805, MVIS_RS06345, MVIS_RS12925, MVIS_RS10980, MVIS_RS19640, MVIS_RS03830, MVIS_RS02410, MVIS_RS01410, MVIS_RS01405, MVIS_RS12530, MVIS_RS04360, MVIS_RS04355, MVIS_RS08305, MVIS_RS12555, MVIS_RS13590, MVIS_RS13585, MVIS_RS11195, MVIS_RS19525, MVIS_RS00790, MVIS_RS10760, MVIS_RS11030, MVIS_RS17370, MVIS_RS02545